Glycosphingolipid biosynthesis-globo series in Homo sapiens
Subsystem of blankName (saracardoso/Metabolic_Models), a genome-scale metabolic model of Homo sapiens. It holds 10 reactions and 13 genes.

1. MAR00806, EC 2.4.1.79
   globotriaosylceramide + UDP-N-acetyl-D-galactosamine => globoside + H+ + UDP  (lysosome)
   Genes: B3GALNT1 Closed in the default model.

2. MAR00801, EC 2.4.1.228
   LacCer pool + UDP-galactose => globotriaosylceramide + H+ + UDP  (cytosol)
   Genes: A4GALT Closed in the default model.

3. MAR00803, EC 3.2.1.22
   globotriaosylceramide + H2O => galactose + LacCer pool  (cytosol)
   Genes: GLA Closed in the default model.

4. MAR00805, EC 2.4.1.79
   globotriaosylceramide + UDP-N-acetyl-D-galactosamine => globoside + H+ + UDP  (cytosol)
   Genes: B3GALNT1 Closed in the default model.

5. MAR00807, EC 3.2.1.52
   globoside + H2O => globotriaosylceramide + N-acetylgalactosamine  (cytosol)
   Genes: HEXB or HEXD or HEXA

6. MAR00809, EC 2.4.1.-
   globoside + UDP-galactose => galactosylgloboside + H+ + UDP  (cytosol)
   Genes: B3GALT5 Closed in the default model.

7. MAR00812, EC 2.4.99.4
   CMP-N-acetylneuraminate + galactosylgloboside => CMP + monosialylgalactosylgloboside  (cytosol)
   Genes: ST3GAL1 or ST3GAL4 or ST3GAL2 Closed in the default model.

8. MAR00814, EC 2.4.99.8
   monosialylgalactosylgloboside + UDP-N-acetyl-D-galactosamine => H+ + UDP + V3(NeuAc)2-Gb5Cer  (cytosol)
   Genes: ST8SIA1 Closed in the default model.

9. MAR00810, EC 2.4.1.88
   globoside + UDP-N-acetyl-D-galactosamine => H+ + IV3GalNAca-Gb4Cer + UDP  (cytosol)
   Genes: GBGT1 Closed in the default model.

10. MAR00811, EC 3.2.1.49
   H2O + IV3GalNAca-Gb4Cer => globoside + N-acetylgalactosamine  (cytosol)
   Genes: NAGA Closed in the default model.